One subsystem of AGORA2 Streptococcus agalactiae STIR CD 24, a genome-scale metabolic model of Streptococcus agalactiae STIR CD 24, version 2.01: 120 reactions and 9 genes.

1. 10-methyl-undecanoyl-ACPmalonyl-[acyl-carrier-protein] C-acyltransferase (decarboxylating), EC 2.3.1.41
   10-methyl-undecanoyl-ACP + H+ + Malonyl-[acyl-carrier protein] → 12-methyl-3-oxo-tridecanoyl-ACP + acyl carrier protein + CO2  (cytosol)
   Genes: SAG0128_RS111875 and (SAG0128_RS111900 or SAG0128_RS116200)

2. 12-methyl-3-oxo-tridecanoyl-ACPNADP+ oxidoreductase, EC 1.1.1.100
   12-methyl-3-oxo-tridecanoyl-ACP + H+ + NADPH ⇌ 12-methyl-3-hydroxy-tridecanoyl-ACP + NADP+  (cytosol)
   Genes: SAG0128_RS116165 or SAG0128_RS111895

3. 12-methyl-tridecanoyl-ACPmalonyl-[acyl-carrier-protein] C-acyltransferase (decarboxylating), EC 2.3.1.41
   12-methyl-tridecanoyl-ACP + H+ + Malonyl-[acyl-carrier protein] → 14-methyl-3-oxo-pentadecanoyl-ACP + acyl carrier protein + CO2  (cytosol)
   Genes: (SAG0128_RS116200 or SAG0128_RS111900) and SAG0128_RS111875

4. 14-methyl-3-oxo-pentadecanoyl-ACPNADP+ oxidoreductase, EC 1.1.1.100
   14-methyl-3-oxo-pentadecanoyl-ACP + H+ + NADPH ⇌ 14-methyl-3-hydroxy-pentadecanoyl-ACP + NADP+  (cytosol)
   Genes: SAG0128_RS111895 or SAG0128_RS116165

5. 2-methylpropionyl-ACPmalonyl-[acyl-carrier-protein] C-acyltransferase (decarboxylating), EC 2.3.1.41
   2-methylpropionyl-ACP,isobutyryl-ACP + H+ + Malonyl-[acyl-carrier protein] → 4-methyl-3-oxo-pentanoyl-ACP + acyl carrier protein + CO2  (cytosol)
   Genes: (SAG0128_RS116200 or SAG0128_RS111900) and SAG0128_RS111875

6. 4-methyl-3-oxo-pentanoyl-ACPNADP+ oxidoreductase, EC 1.1.1.100
   4-methyl-3-oxo-pentanoyl-ACP + H+ + NADPH ⇌ 4-methyl-3-hydroxy-pentanoyl-ACP + NADP+  (cytosol)
   Genes: SAG0128_RS116165 or SAG0128_RS111895

7. 3-methylbutanoyl-ACPmalonyl-[acyl-carrier-protein] C-acyltransferase (decarboxylating), EC 2.3.1.41
   3-methylbutanoyl-ACP,isovaleryl-ACP + H+ + Malonyl-[acyl-carrier protein] → 5-methyl-3-oxo-hexanoyl-ACP + acyl carrier protein + CO2  (cytosol)
   Genes: (SAG0128_RS116200 or SAG0128_RS111900) and SAG0128_RS111875

8. 5-methyl-3-oxo-hexanoyl-ACPNADP+ oxidoreductase, EC 1.1.1.100
   5-methyl-3-oxo-hexanoyl-ACP + H+ + NADPH ⇌ 5-methyl-3-hydroxy-hexanoyl-ACP + NADP+  (cytosol)
   Genes: SAG0128_RS116165 or SAG0128_RS111895

9. 5-methyl-3-hydroxy-hexanoyl-ACP hydro-lyase, EC 4.2.1.59
   5-methyl-3-hydroxy-hexanoyl-ACP → 5-methyl-trans-hex-2-enoyl-ACP + H2O  (cytosol)

10. 5mthex2eACP[c][e]:nad[c]P+ oxidoreductase (A-specific), EC 1.3.1.10
   5-methyl-trans-hex-2-enoyl-ACP + H+ + NADPH → 5-methyl-hexanoyl-ACP + NADP+  (cytosol)

11. 5-methyl-hexanoyl-ACPmalonyl-[acyl-carrier-protein] C-acyltransferase (decarboxylating), EC 2.3.1.41
   5-methyl-hexanoyl-ACP + H+ + Malonyl-[acyl-carrier protein] → 7-methyl-3-oxo-octanoyl-ACP + acyl carrier protein + CO2  (cytosol)
   Genes: (SAG0128_RS116200 or SAG0128_RS111900) and SAG0128_RS111875

12. 7-methyl-3-oxo-octanoyl-ACPNADP+ oxidoreductase, EC 1.1.1.100
   7-methyl-3-oxo-octanoyl-ACP + H+ + NADPH ⇌ 7-methyl-3-hydroxy-octanoyl-ACP + NADP+  (cytosol)
   Genes: SAG0128_RS111895 or SAG0128_RS116165

13. 7-methyl-3-hydroxy-octanoyl-ACP hydro-lyase, EC 4.2.1.59
   7-methyl-3-hydroxy-octanoyl-ACP → 7-methyl-trans-oct-2-enoyl-ACP + H2O  (cytosol)

14. 7mtoct2eACP[c][e]:nad[c]P+ oxidoreductase (A-specific), EC 1.3.1.10
   7-methyl-trans-oct-2-enoyl-ACP + H+ + NADPH → 7-methyl-octanoyl-ACP + NADP+  (cytosol)

15. 7-methyl-octanoyl-ACPmalonyl-[acyl-carrier-protein] C-acyltransferase (decarboxylating), EC 2.3.1.41
   7-methyl-octanoyl-ACP + H+ + Malonyl-[acyl-carrier protein] → 9-methyl-3-oxo-decanoyl-ACP + acyl carrier protein + CO2  (cytosol)
   Genes: (SAG0128_RS111900 or SAG0128_RS116200) and SAG0128_RS111875

16. 9-methyl-3-oxo-decanoyl-ACPNADP+ oxidoreductase, EC 1.1.1.100
   9-methyl-3-oxo-decanoyl-ACP + H+ + NADPH ⇌ 9-methyl-3-hydroxy-decanoyl-ACP + NADP+  (cytosol)
   Genes: SAG0128_RS111895 or SAG0128_RS116165

17. 9-methyl-3-hydroxy-decanoyl-ACP hydro-lyase, EC 4.2.1.59
   9-methyl-3-hydroxy-decanoyl-ACP → 9-methyl-trans-dec-2-enoyl-ACP + H2O  (cytosol)

18. 9-methyl-trans-dec-2-enoyl-ACPNAD+ oxidoreductase (A-specific), EC 1.3.1.9
   9-methyl-trans-dec-2-enoyl-ACP + H+ + NADH → 9-methyl-decanoyl-ACP + NAD+  (cytosol)

19. 9-methyl-decanoyl-ACPmalonyl-[acyl-carrier-protein] C-acyltransferase (decarboxylating), EC 2.3.1.41
   9-methyl-decanoyl-ACP + H+ + Malonyl-[acyl-carrier protein] → 11-methyl-3-oxo-dodecanoyl-ACP + acyl carrier protein + CO2  (cytosol)
   Genes: (SAG0128_RS116200 or SAG0128_RS111900) and SAG0128_RS111875

20. 11-methyl-3-oxo-dodecanoyl-ACPNADP+ oxidoreductase, EC 1.1.1.100
   11-methyl-3-oxo-dodecanoyl-ACP + H+ + NADPH ⇌ 11-methyl-3-hydroxy-dodecanoyl-ACP + NADP+  (cytosol)
   Genes: SAG0128_RS116165 or SAG0128_RS111895

21. 11-methyl-3-hydroxy-dodecanoyl-ACP hydro-lyase, EC 4.2.1.59
   11-methyl-3-hydroxy-dodecanoyl-ACP → 11-methyl-trans-dodec-2-enoyl-ACP + H2O  (cytosol)

22. 11-methyl-trans-dodec-2-enoyl-ACPNAD+ oxidoreductase (A-specific), EC 1.3.1.9
   11-methyl-trans-dodec-2-enoyl-ACP + H+ + NADH → 11-methyl-dodecanoyl-ACP + NAD+  (cytosol)

23. 11-methyl-dodecanoyl-ACPmalonyl-[acyl-carrier-protein] C-acyltransferase (decarboxylating), EC 2.3.1.41
   11-methyl-dodecanoyl-ACP + H+ + Malonyl-[acyl-carrier protein] → 13-methyl-3-oxo-tetra-decanoyl-ACP + acyl carrier protein + CO2  (cytosol)
   Genes: SAG0128_RS111875 and (SAG0128_RS111900 or SAG0128_RS116200)

24. 13-methyl-3-oxo-tetra-decanoyl-ACPNADP+ oxidoreductase, EC 1.1.1.100
   13-methyl-3-oxo-tetra-decanoyl-ACP + H+ + NADPH ⇌ 13-methyl-3-hydroxy-tetra-decanoyl-ACP + NADP+  (cytosol)
   Genes: SAG0128_RS116165 or SAG0128_RS111895

25. 13-methyl-3-hydroxy-tetra-decanoyl-ACP hydro-lyase, EC 4.2.1.59
   13-methyl-3-hydroxy-tetra-decanoyl-ACP → 13-methyl-trans-tetra-dec-2-enoyl-ACP + H2O  (cytosol)

26. 13-methyl-trans-tetra-dec-2-enoyl-ACPNAD+ oxidoreductase (A-specific), EC 1.3.1.9
   13-methyl-trans-tetra-dec-2-enoyl-ACP + H+ + NADH → 13-methyl-tetra-decanoyl-ACP + NAD+  (cytosol)

27. 13-methyl-tetra-decanoyl-ACPmalonyl-[acyl-carrier-protein] C-acyltransferase (decarboxylating), EC 2.3.1.41
   13-methyl-tetra-decanoyl-ACP + H+ + Malonyl-[acyl-carrier protein] → 15-methyl-3-oxo-hexa-decanoyl-ACP + acyl carrier protein + CO2  (cytosol)
   Genes: SAG0128_RS111875 and (SAG0128_RS111900 or SAG0128_RS116200)

28. 15-methyl-3-oxo-hexa-decanoyl-ACPNADP+ oxidoreductase, EC 1.1.1.100
   15-methyl-3-oxo-hexa-decanoyl-ACP + H+ + NADPH ⇌ 15-methyl-3-hydroxy-hexa-decanoyl-ACP + NADP+  (cytosol)
   Genes: SAG0128_RS116165 or SAG0128_RS111895

29. 15-methyl-3-hydroxy-hexa-decanoyl-ACP hydro-lyase, EC 4.2.1.59
   15-methyl-3-hydroxy-hexa-decanoyl-ACP → 15-methyl-trans-hexa-dec-2-enoyl-ACP + H2O  (cytosol)

30. 15mtpalm2eACP[c][e]:nad[c]P+ oxidoreductase (A-specific), EC 1.3.1.10
   15-methyl-trans-hexa-dec-2-enoyl-ACP + H+ + NADPH → 15-methyl-hexa-decanoyl-ACP + NADP+  (cytosol)

31. 4-methyl-3-oxo-hexanoyl-ACPmalonyl-[acyl-carrier-protein] C-acyltransferase (decarboxylating), EC 2.3.1.41
   2-methylbutanoyl-ACP,2-methylbutyryl-ACP + H+ + Malonyl-[acyl-carrier protein] → 4-methyl-3-oxo-hexanoyl-ACP + acyl carrier protein + CO2  (cytosol)
   Genes: SAG0128_RS111875 and (SAG0128_RS111900 or SAG0128_RS116200)

32. 4-methyl-3-oxo-hexanoyl-ACPNADP+ oxidoreductase, EC 1.1.1.100
   4-methyl-3-oxo-hexanoyl-ACP + H+ + NADPH ⇌ 4-methyl-3-hydroxy-hexanoyl-ACP + NADP+  (cytosol)
   Genes: SAG0128_RS116165 or SAG0128_RS111895

33. 4-methyl-3-hydroxy-hexanoyl-ACP hydro-lyase, EC 4.2.1.59
   4-methyl-3-hydroxy-hexanoyl-ACP → 4-methyl-trans-hex-2-enoyl-ACP + H2O  (cytosol)

34. 4mthex2eACP[c][e]:nad[c]P+ oxidoreductase (A-specific), EC 1.3.1.10
   4-methyl-trans-hex-2-enoyl-ACP + H+ + NADPH → 4-methyl-hexanoyl-ACP + NADP+  (cytosol)

35. 4-methyl-hexanoyl-ACPmalonyl-[acyl-carrier-protein] C-acyltransferase (decarboxylating), EC 2.3.1.41
   4-methyl-hexanoyl-ACP + H+ + Malonyl-[acyl-carrier protein] → 6-methyl-3-oxo-octanoyl-ACP + acyl carrier protein + CO2  (cytosol)
   Genes: (SAG0128_RS111900 or SAG0128_RS116200) and SAG0128_RS111875

36. 6-methyl-3-oxo-octanoyl-ACPNADP+ oxidoreductase, EC 1.1.1.100
   6-methyl-3-oxo-octanoyl-ACP + H+ + NADPH ⇌ 6-methyl-3-hydroxy-octanoyl-ACP + NADP+  (cytosol)
   Genes: SAG0128_RS116165 or SAG0128_RS111895

37. 6-methyl-3-hydroxy-octanoyl-ACP hydro-lyase, EC 4.2.1.59
   6-methyl-3-hydroxy-octanoyl-ACP → 6-methyl-trans-oct-2-enoyl-ACP + H2O  (cytosol)

38. 6-methyl-trans-oct-2-enoyl-ACPNAD+ oxidoreductase (A-specific), EC 1.3.1.9
   6-methyl-trans-oct-2-enoyl-ACP + H+ + NADH → 6-methyl-octanoyl-ACP + NAD+  (cytosol)

39. 6-methyl-octanoyl-ACPmalonyl-[acyl-carrier-protein] C-acyltransferase (decarboxylating), EC 2.3.1.41
   6-methyl-octanoyl-ACP + H+ + Malonyl-[acyl-carrier protein] → 8-methyl-3-oxo-decanoyl-ACP + acyl carrier protein + CO2  (cytosol)
   Genes: (SAG0128_RS116200 or SAG0128_RS111900) and SAG0128_RS111875

40. 8-methyl-3-oxo-decanoyl-ACPNADP+ oxidoreductase, EC 1.1.1.100
   8-methyl-3-oxo-decanoyl-ACP + H+ + NADPH ⇌ 8-methyl-3-hydroxy-decanoyl-ACP + NADP+  (cytosol)
   Genes: SAG0128_RS116165 or SAG0128_RS111895

41. 8-methyl-3-hydroxy-decanoyl-ACP hydro-lyase, EC 4.2.1.59
   8-methyl-3-hydroxy-decanoyl-ACP → 8-methyl-trans-dec-2-enoyl-ACP + H2O  (cytosol)

42. 8-methyl-trans-dec-2-enoyl-ACPNAD+ oxidoreductase (A-specific), EC 1.3.1.9
   8-methyl-trans-dec-2-enoyl-ACP + H+ + NADH → 8-methyl-decanoyl-ACP + NAD+  (cytosol)

43. 8-methyl-decanoyl-ACPmalonyl-[acyl-carrier-protein] C-acyltransferase (decarboxylating), EC 2.3.1.41
   8-methyl-decanoyl-ACP + H+ + Malonyl-[acyl-carrier protein] → 10-methyl-3-oxo-dodecanoyl-ACP + acyl carrier protein + CO2  (cytosol)
   Genes: SAG0128_RS111875 and (SAG0128_RS111900 or SAG0128_RS116200)

44. 10-methyl-3-oxo-dodecanoyl-ACPNADP+ oxidoreductase, EC 1.1.1.100
   10-methyl-3-oxo-dodecanoyl-ACP + H+ + NADPH ⇌ 10-methyl-3-hydroxy-dodecanoyl-ACP + NADP+  (cytosol)
   Genes: SAG0128_RS116165 or SAG0128_RS111895

45. 10-methyl-3-hydroxy-dodecanoyl-ACP hydro-lyase, EC 4.2.1.59
   10-methyl-3-hydroxy-dodecanoyl-ACP → 10-methyl-trans-dodec-2-enoyl-ACP + H2O  (cytosol)

46. 10mtddec2eACP[c][e]:nad[c]P+ oxidoreductase (A-specific), EC 1.3.1.10
   10-methyl-trans-dodec-2-enoyl-ACP + H+ + NADPH → 10-methyl-dodecanoyl-ACP + NADP+  (cytosol)

47. 10-methyl-dodecanoyl-ACPmalonyl-[acyl-carrier-protein] C-acyltransferase (decarboxylating), EC 2.3.1.41
   10-methyl-dodecanoyl-ACP + H+ + Malonyl-[acyl-carrier protein] → 12-methyl-3-oxo-tetra-decanoyl-ACP + acyl carrier protein + CO2  (cytosol)
   Genes: SAG0128_RS111875 and (SAG0128_RS116200 or SAG0128_RS111900)

48. 12-methyl-3-oxo-tetra-decanoyl-ACPNADP+ oxidoreductase, EC 1.1.1.100
   12-methyl-3-oxo-tetra-decanoyl-ACP + H+ + NADPH ⇌ 12-methyl-3-hydroxy-tetra-decanoyl-ACP + NADP+  (cytosol)
   Genes: SAG0128_RS116165 or SAG0128_RS111895

49. 12-methyl-3-hydroxy-tetra-decanoyl-ACP hydro-lyase, EC 4.2.1.59
   12-methyl-3-hydroxy-tetra-decanoyl-ACP → 12-methyl-trans-tetra-dec-2-enoyl-ACP + H2O  (cytosol)

50. 12-methyl-trans-tetra-dec-2-enoyl-ACPNAD+ oxidoreductase (A-specific), EC 1.3.1.9
   12-methyl-trans-tetra-dec-2-enoyl-ACP + H+ + NADH → 12-methyl-tetra-decanoyl-ACP + NAD+  (cytosol)

51. 12-methyl-tetra-decanoyl-ACPmalonyl-[acyl-carrier-protein] C-acyltransferase (decarboxylating), EC 2.3.1.41
   12-methyl-tetra-decanoyl-ACP + H+ + Malonyl-[acyl-carrier protein] → 14-methyl-3-oxo-hexa-decanoyl-ACP + acyl carrier protein + CO2  (cytosol)
   Genes: (SAG0128_RS116200 or SAG0128_RS111900) and SAG0128_RS111875

52. 14-methyl-3-oxo-hexa-decanoyl-ACPNADP+ oxidoreductase, EC 1.1.1.100
   14-methyl-3-oxo-hexa-decanoyl-ACP + H+ + NADPH ⇌ 14-methyl-3-hydroxy-hexa-decanoyl-ACP + NADP+  (cytosol)
   Genes: SAG0128_RS116165 or SAG0128_RS111895

53. 14-methyl-3-hydroxy-hexa-decanoyl-ACP hydro-lyase, EC 4.2.1.59
   14-methyl-3-hydroxy-hexa-decanoyl-ACP → 14-methyl-trans-hexa-dec-2-enoyl-ACP + H2O  (cytosol)

54. 14mtpalm2eACP[c][e]:nad[c]P+ oxidoreductase (A-specific), EC 1.3.1.10
   14-methyl-trans-hexa-dec-2-enoyl-ACP + H+ + NADPH → 14-methyl-hexa-decanoyl-ACP + NADP+  (cytosol)

55. 4-methyl-pentanoyl-ACPmalonyl-[acyl-carrier-protein] C-acyltransferase (decarboxylating), EC 2.3.1.41
   4-methyl-pentanoyl-ACP + H+ + Malonyl-[acyl-carrier protein] → 6-methyl-3-oxo-heptanoyl-ACP + acyl carrier protein + CO2  (cytosol)
   Genes: SAG0128_RS111875 and (SAG0128_RS111900 or SAG0128_RS116200)

56. 6-methyl-3-oxo-heptanoyl-ACPNADP+ oxidoreductase, EC 1.1.1.100
   6-methyl-3-oxo-heptanoyl-ACP + H+ + NADPH ⇌ 6-methyl-3-hydroxy-heptanoyl-ACP + NADP+  (cytosol)
   Genes: SAG0128_RS116165 or SAG0128_RS111895

57. 6-methyl-heptanoyl-ACPmalonyl-[acyl-carrier-protein] C-acyltransferase (decarboxylating), EC 2.3.1.41
   6-methyl-heptanoyl-ACP + H+ + Malonyl-[acyl-carrier protein] → 8-methyl-3-oxo-nonanoyl-ACP + acyl carrier protein + CO2  (cytosol)
   Genes: (SAG0128_RS111900 or SAG0128_RS116200) and SAG0128_RS111875

58. 8-methyl-3-oxo-nonanoyl-ACPNADP+ oxidoreductase, EC 1.1.1.100
   8-methyl-3-oxo-nonanoyl-ACP + H+ + NADPH ⇌ 8-methyl-3-hydroxy-nonanoyl-ACP + NADP+  (cytosol)
   Genes: SAG0128_RS116165 or SAG0128_RS111895

59. 8-methyl-nonanoyl-ACPmalonyl-[acyl-carrier-protein] C-acyltransferase (decarboxylating), EC 2.3.1.41
   8-methyl-nonanoyl-ACP + H+ + Malonyl-[acyl-carrier protein] → 10-methyl-3-oxo-undecanoyl-ACP + acyl carrier protein + CO2  (cytosol)
   Genes: SAG0128_RS111875 and (SAG0128_RS111900 or SAG0128_RS116200)

60. 10-methyl-3-oxo-undecanoyl-ACPNADP+ oxidoreductase, EC 1.1.1.100
   10-methyl-3-oxo-undecanoyl-ACP + H+ + NADPH ⇌ 10-methyl-3-hydroxy-undecanoyl-ACP + NADP+  (cytosol)
   Genes: SAG0128_RS116165 or SAG0128_RS111895

61. 3-hydroxyacyl-CoA dehydratase (3-hydroxyisobutyryl-CoA), EC 4.2.1.17
   2-Methylprop-2-enoyl-CoA + H2O → (S)-3-Hydroxyisobutyryl-CoA  (cytosol)
   Genes: WP_000667368.1

62. 2-Methylprop-2-enoyl-CoA (2-Methylbut-2-enoyl-CoA), EC 4.2.1.17
   2-methylcrotonoyl-CoA(4-) + H2O ⇌ (2S,3S)-3-hydroxy-2-methylbutanoyl-CoA(4-)  (cytosol)
   Genes: WP_000667368.1

63. 3-hydroxyacyl-CoA dehydrogenase (2-Methylacetoacetyl-CoA), EC 1.1.1.35
   (2S,3S)-3-hydroxy-2-methylbutanoyl-CoA(4-) + NAD+ ⇌ 2-methylacetoacetyl-CoA(4-) + H+ + NADH  (cytosol)
   Genes: (unknown gene and SAG0128_RS117745) or SAG0128_RS117745

64. Fatty-Acid- Coenzyme A Ligase (Tetradecanoate), EC 6.2.1.3
   ATP + CoA + tetradecanoate (n-C14:0) → AMP + Diphosphate + Tetradecanoyl-CoA (n-C14:0CoA)  (cytosol)
   Genes: QOR44_RS02590 [WP_000894050.1] or SAG0128_RS114865

65. C160 Fatty Acid Activation, EC 6.2.1.3
   ATP + CoA + Hexadecanoate (n-C16:0) → AMP + Palmitoyl-CoA (n-C16:0CoA) + Diphosphate  (cytosol)
   Genes: SAG0128_RS114865 or QOR44_RS02590 [WP_000894050.1]

66. Fatty-Acid- Coenzyme A Ligase (Hexadecenoate)
   ATP + CoA + Hexadecenoate (n-C16:1) ⇌ AMP + Hexadecenoyl-CoA (n-C16:1CoA) + Diphosphate  (cytosol)
   Genes: QOR44_RS02590 [WP_000894050.1] or SAG0128_RS114865

67. C180 Fatty Acid Activation, EC 6.2.1.3
   ATP + CoA + octadecanoate (n-C18:0) → AMP + Diphosphate + Stearoyl-CoA (n-C18:0CoA)  (cytosol)
   Genes: QOR44_RS02590 [WP_000894050.1] or SAG0128_RS114865

68. C181 Fatty Acid Activation, EC 6.2.1.3
   ATP + CoA + octadecenoate (n-C18:1) → AMP + Octadecenoyl-CoA (n-C18:1CoA) + Diphosphate  (cytosol)
   Genes: SAG0128_RS114865 or QOR44_RS02590 [WP_000894050.1]

69. fatty-acid--CoA ligase (ANTEISO15), EC 6.2.1.3
   ATP + CoA + Fatty acid (Anteiso-C15:0) ⇌ fa4coa,Anteiso-C15:0 CoA Anteisopentadecanoyl-CoA + AMP + Diphosphate  (cytosol)
   Genes: SAG0128_RS114865 or QOR44_RS02590 [WP_000894050.1]

70. fatty-acid--CoA ligase (ANTEISO17), EC 6.2.1.3
   ATP + CoA + Fatty acid (Anteiso-C17:0) ⇌ fa12coa,Anteiso-C17:0 CoA Anteisoheptadecanoyl-CoA + AMP + Diphosphate  (cytosol)
   Genes: QOR44_RS02590 [WP_000894050.1] or SAG0128_RS114865

71. fatty-acid--CoA ligase (ISO14), EC 6.2.1.3
   ATP + CoA + Fatty acid (Iso-C14:0) ⇌ AMP + fa1coa,Iso-C14:0 CoA Isotetradecanoyl-CoA + Diphosphate  (cytosol)
   Genes: SAG0128_RS114865 or QOR44_RS02590 [WP_000894050.1]

72. fatty-acid--CoA ligase (ISO15), EC 6.2.1.3
   ATP + CoA + Fatty acid (Iso-C15:0) ⇌ AMP + fa3coa,Iso-C15:0 CoA Isopentadecanoyl-CoA + Diphosphate  (cytosol)
   Genes: QOR44_RS02590 [WP_000894050.1] or SAG0128_RS114865

73. fatty-acid--CoA ligase (ISO16), EC 6.2.1.3
   ATP + CoA + Fatty acid (iso-C16:0) ⇌ AMP + fa6coa,Iso-C16:0 CoA Isohexadecanoyl-CoA + Diphosphate  (cytosol)
   Genes: QOR44_RS02590 [WP_000894050.1] or SAG0128_RS114865

74. fatty-acid--CoA ligase (ISO17), EC 6.2.1.3
   ATP + CoA + Fatty acid (Iso-C17:0) ⇌ AMP + fa11coa, Iso-C17:0 CoA Isoheptadecanoyl-CoA + Diphosphate  (cytosol)
   Genes: SAG0128_RS114865 or QOR44_RS02590 [WP_000894050.1]

75. 3-hydroxyacyl-CoA dehydrogenase (acetoacetyl-CoA), EC 1.1.1.35
   Acetoacetyl-CoA + H+ + NADH ⇌ (S)-3-hydroxybutanoyl-CoA(4-) + NAD+  (cytosol)
   Genes: (unknown gene and SAG0128_RS117745) or SAG0128_RS117745

76. 3-hydroxyacyl-CoA dehydratase (3-hydroxybutanoyl-CoA), EC 4.2.1.17
   (S)-3-hydroxybutanoyl-CoA(4-) ⇌ crotonoyl-CoA(4-) + H2O  (cytosol)
   Genes: WP_000667368.1

77. 3-hydroxyacyl-CoA dehydrogenase (3-oxohexanoyl-CoA), EC 1.1.1.35
   3-Oxohexanoyl-CoA + H+ + NADH ⇌ (S)-3-Hydroxyhexanoyl-CoA + NAD+  (cytosol)
   Genes: (unknown gene and SAG0128_RS117745) or SAG0128_RS117745

78. 3-hydroxyacyl-CoA dehydrogenase (3-oxooctanoyl-CoA), EC 1.1.1.35
   3-Oxooctanoyl-CoA + H+ + NADH ⇌ (S)-3-Hydroxyoctanoyl-CoA + NAD+  (cytosol)
   Genes: (unknown gene and SAG0128_RS117745) or SAG0128_RS117745

79. 3-hydroxyacyl-CoA dehydratase (3-hydroxyoctanoyl-CoA), EC 4.2.1.17
   (S)-3-Hydroxyoctanoyl-CoA ⇌ H2O + trans-Oct-2-enoyl-CoA  (cytosol)
   Genes: WP_000667368.1

80. 3-hydroxyacyl-CoA dehydrogenase (3-oxodecanoyl-CoA), EC 1.1.1.35
   3-Oxodecanoyl-CoA + H+ + NADH ⇌ (S)-3-Hydroxydecanoyl-CoA + NAD+  (cytosol)
   Genes: (SAG0128_RS117745 and unknown gene) or SAG0128_RS117745

81. 3-hydroxyacyl-CoA dehydratase (3-hydroxydecanoyl-CoA), EC 4.2.1.17
   (S)-3-Hydroxydecanoyl-CoA ⇌ trans-Dec-2-enoyl-CoA + H2O  (cytosol)
   Genes: WP_000667368.1

82. 3-hydroxyacyl-CoA dehydrogenase (3-oxododecanoyl-CoA), EC 1.1.1.35
   3-Oxododecanoyl-CoA + H+ + NADH ⇌ (S)-3-Hydroxydodecanoyl-CoA + NAD+  (cytosol)
   Genes: (SAG0128_RS117745 and unknown gene) or SAG0128_RS117745

83. 3-hydroxyacyl-CoA dehydratase (3-hydroxydodecanoyl-CoA), EC 4.2.1.17
   (S)-3-Hydroxydodecanoyl-CoA ⇌ trans-Dodec-2-enoyl-CoA + H2O  (cytosol)
   Genes: WP_000667368.1

84. 3-hydroxyacyl-CoA dehydrogenase (3-oxotetradecanoyl-CoA), EC 1.1.1.35
   3-Oxotetradecanoyl-CoA + H+ + NADH ⇌ (S)-3-Hydroxytetradecanoyl-CoA + NAD+  (cytosol)
   Genes: (unknown gene and SAG0128_RS117745) or SAG0128_RS117745

85. 3-hydroxyacyl-CoA dehydratase (3-hydroxytetradecanoyl-CoA), EC 4.2.1.17
   (S)-3-Hydroxytetradecanoyl-CoA ⇌ H2O + trans-Tetradec-2-enoyl-CoA  (cytosol)
   Genes: WP_000667368.1

86. 3-hydroxyacyl-CoA dehydrogenase (3-oxohexadecanoyl-CoA), EC 1.1.1.35
   3-oxopalmitoyl-CoA(4-) + H+ + NADH ⇌ (S)-3-Hydroxyhexadecanoyl-CoA + NAD+  (cytosol)
   Genes: (SAG0128_RS117745 and unknown gene) or SAG0128_RS117745

87. 3-hydroxyacyl-CoA dehydratase (3-hydroxyhexadecanoyl-CoA), EC 4.2.1.17
   (S)-3-Hydroxyhexadecanoyl-CoA ⇌ H2O + trans-Hexadec-2-enoyl-CoA  (cytosol)
   Genes: WP_000667368.1

88. 3-hydroxyadipyl-CoA dehydrogenase (NADH), EC 1.1.1.35
   (3S)-3-Hydroxyadipyl-CoA + NAD+ → H+ + NADH + 3-Oxoadipyl-CoA  (cytosol)
   Genes: (unknown gene and SAG0128_RS117745) or SAG0128_RS117745

89. beta-ketoacyl-ACP synthase, EC 2.3.1.41
   Acetyl-ACP + H+ + Malonyl-[acyl-carrier protein] → acyl carrier protein + Acetoacetyl-ACP + CO2  (cytosol)
   Genes: SAG0128_RS111875 and (SAG0128_RS111900 or SAG0128_RS116200)

90. 3-oxoacyl-[acyl-carrier-protein] reductase (n-C4:0), EC 1.1.1.100
   Acetoacetyl-ACP + H+ + NADPH ⇌ (3R)-3-Hydroxyacyl-[acyl-carrier protein] + NADP+  (cytosol)
   Genes: SAG0128_RS116165 or SAG0128_RS111895

91. 3-hydroxyacyl-[acyl-carrier-protein] dehydratase (n-C4:0), EC 4.2.1.59
   (3R)-3-Hydroxyacyl-[acyl-carrier protein] → But-2-enoyl-[acyl-carrier protein] + H2O  (cytosol)

92. enoyl-[acyl-carrier-protein] reductase (NADH) (n-C4:0), EC 1.3.1.9
   But-2-enoyl-[acyl-carrier protein] + H+ + NADH → Butyryl-ACP (n-C4:0ACP) + NAD+  (cytosol)

93. 3-oxoacyl-[acyl-carrier-protein] synthase (n-C6:0), EC 2.3.1.41
   Butyryl-ACP (n-C4:0ACP) + H+ + Malonyl-[acyl-carrier protein] → 3-Oxohexanoyl-[acyl-carrier protein] + acyl carrier protein + CO2  (cytosol)
   Genes: (SAG0128_RS116200 or SAG0128_RS111900) and SAG0128_RS111875

94. 3-oxoacyl-[acyl-carrier-protein] reductase (n-C6:0), EC 1.1.1.100
   3-Oxohexanoyl-[acyl-carrier protein] + H+ + NADPH ⇌ (R)-3-Hydroxyhexanoyl-[acyl-carrier protein] + NADP+  (cytosol)
   Genes: SAG0128_RS116165 or SAG0128_RS111895

95. 3-hydroxyacyl-[acyl-carrier-protein] dehydratase (n-C6:0), EC 4.2.1.59
   (R)-3-Hydroxyhexanoyl-[acyl-carrier protein] → H2O + trans-Hex-2-enoyl-[acyl-carrier protein]  (cytosol)

96. enoyl-[acyl-carrier-protein] reductase (NADH) (n-C6:0), EC 1.3.1.9
   H+ + NADH + trans-Hex-2-enoyl-[acyl-carrier protein] → Hexanoyl-ACP (n-C6:0ACP) + NAD+  (cytosol)

97. 3-oxoacyl-[acyl-carrier-protein] synthase (n-C8:0), EC 2.3.1.41
   H+ + Hexanoyl-ACP (n-C6:0ACP) + Malonyl-[acyl-carrier protein] → 3-Oxooctanoyl-[acyl-carrier protein] + acyl carrier protein + CO2  (cytosol)
   Genes: SAG0128_RS111875 and (SAG0128_RS111900 or SAG0128_RS116200)

98. 3-oxoacyl-[acyl-carrier-protein] reductase (n-C8:0), EC 1.1.1.100
   3-Oxooctanoyl-[acyl-carrier protein] + H+ + NADPH ⇌ (R)-3-Hydroxyoctanoyl-[acyl-carrier protein] + NADP+  (cytosol)
   Genes: SAG0128_RS116165 or SAG0128_RS111895

99. 3-hydroxyacyl-[acyl-carrier-protein] dehydratase (n-C8:0), EC 4.2.1.59
   (R)-3-Hydroxyoctanoyl-[acyl-carrier protein] → H2O + trans-Oct-2-enoyl-[acyl-carrier protein]  (cytosol)

100. enoyl-[acyl-carrier-protein] reductase (NADH) (n-C8:0), EC 1.3.1.9
   H+ + NADH + trans-Oct-2-enoyl-[acyl-carrier protein] → NAD+ + Octanoyl-ACP (n-C8:0ACP)  (cytosol)

101. 3-oxoacyl-[acyl-carrier-protein] synthase (n-C10:0), EC 2.3.1.41
   H+ + Malonyl-[acyl-carrier protein] + Octanoyl-ACP (n-C8:0ACP) → 3-Oxodecanoyl-[acyl-carrier protein] + acyl carrier protein + CO2  (cytosol)
   Genes: (SAG0128_RS111900 or SAG0128_RS116200) and SAG0128_RS111875

102. 3-oxoacyl-[acyl-carrier-protein] reductase (n-C10:0), EC 1.1.1.100
   3-Oxodecanoyl-[acyl-carrier protein] + H+ + NADPH ⇌ (R)-3-Hydroxydecanoyl-[acyl-carrier protein] + NADP+  (cytosol)
   Genes: SAG0128_RS111895 or SAG0128_RS116165

103. 3-hydroxyacyl-[acyl-carrier-protein] dehydratase (n-C10:0), EC 4.2.1.59
   (R)-3-Hydroxydecanoyl-[acyl-carrier protein] → H2O + trans-Dec-2-enoyl-[acyl-carrier protein]  (cytosol)

104. enoyl-[acyl-carrier-protein] reductase (NADH) (n-C10:0), EC 1.3.1.9
   H+ + NADH + trans-Dec-2-enoyl-[acyl-carrier protein] → Decanoyl-ACP (n-C10:0ACP) + NAD+  (cytosol)

105. 3-oxoacyl-[acyl-carrier-protein] synthase (n-C12:0), EC 2.3.1.41
   Decanoyl-ACP (n-C10:0ACP) + H+ + Malonyl-[acyl-carrier protein] → 3-Oxododecanoyl-[acyl-carrier protein] + acyl carrier protein + CO2  (cytosol)
   Genes: SAG0128_RS111875 and (SAG0128_RS111900 or SAG0128_RS116200)

106. 3-oxoacyl-[acyl-carrier-protein] reductase (n-C12:0), EC 1.1.1.100
   3-Oxododecanoyl-[acyl-carrier protein] + H+ + NADPH ⇌ (R)-3-Hydroxydodecanoyl-[acyl-carrier protein] + NADP+  (cytosol)
   Genes: SAG0128_RS111895 or SAG0128_RS116165

107. 3-hydroxyacyl-[acyl-carrier-protein] dehydratase (n-C12:0), EC 4.2.1.59
   (R)-3-Hydroxydodecanoyl-[acyl-carrier protein] → H2O + trans-Dodec-2-enoyl-[acyl-carrier protein]  (cytosol)

108. enoyl-[acyl-carrier-protein] reductase (NADH) (n-C12:0), EC 1.3.1.9
   H+ + NADH + trans-Dodec-2-enoyl-[acyl-carrier protein] → Dodecanoyl-ACP (n-C12:0ACP) + NAD+  (cytosol)

109. 3-oxoacyl-[acyl-carrier-protein] synthase (n-C14:0), EC 2.3.1.41
   Dodecanoyl-ACP (n-C12:0ACP) + H+ + Malonyl-[acyl-carrier protein] → 3-Oxotetradecanoyl-[acyl-carrier protein] + acyl carrier protein + CO2  (cytosol)
   Genes: (SAG0128_RS116200 or SAG0128_RS111900) and SAG0128_RS111875

110. 3-oxoacyl-[acyl-carrier-protein] reductase (n-C14:0), EC 1.1.1.100
   3-Oxotetradecanoyl-[acyl-carrier protein] + H+ + NADPH ⇌ (R)-3-Hydroxytetradecanoyl-[acyl-carrier protein] + NADP+  (cytosol)
   Genes: SAG0128_RS116165 or SAG0128_RS111895

111. 3-hydroxyacyl-[acyl-carrier-protein] dehydratase (n-C14:0), EC 4.2.1.59
   (R)-3-Hydroxytetradecanoyl-[acyl-carrier protein] → H2O + trans-Tetradec-2-enoyl-[acyl-carrier protein]  (cytosol)

112. enoyl-[acyl-carrier-protein] reductase (NADH) (n-C14:0), EC 1.3.1.9
   H+ + NADH + trans-Tetradec-2-enoyl-[acyl-carrier protein] → Myristoyl-ACP (n-C14:0ACP) + NAD+  (cytosol)

113. 3-oxoacyl-[acyl-carrier-protein] synthase (n-C16:0), EC 2.3.1.41
   H+ + Malonyl-[acyl-carrier protein] + Myristoyl-ACP (n-C14:0ACP) → 3-Oxohexadecanoyl-[acyl-carrier protein] + acyl carrier protein + CO2  (cytosol)
   Genes: SAG0128_RS111875 and (SAG0128_RS111900 or SAG0128_RS116200)

114. 3-oxoacyl-[acyl-carrier-protein] reductase (n-C16:0), EC 1.1.1.100
   3-Oxohexadecanoyl-[acyl-carrier protein] + H+ + NADPH ⇌ R-3-hydroxypalmitoyl-[acyl-carrier protein] + NADP+  (cytosol)
   Genes: SAG0128_RS111895 or SAG0128_RS116165

115. 3-hydroxyacyl-[acyl-carrier-protein] dehydratase (n-C16:0), EC 4.2.1.59
   R-3-hydroxypalmitoyl-[acyl-carrier protein] → H2O + trans-Hexadec-2-enoyl-[acyl-carrier protein]  (cytosol)

116. enoyl-[acyl-carrier-protein] reductase (NADH) (n-C16:0), EC 1.3.1.9
   H+ + NADH + trans-Hexadec-2-enoyl-[acyl-carrier protein] → NAD+ + Palmitoyl-ACP (n-C16:0ACP)  (cytosol)

117. 3-oxoacyl-[acyl-carrier-protein] synthase (n-C18:0), EC 2.3.1.41
   H+ + Malonyl-[acyl-carrier protein] + Palmitoyl-ACP (n-C16:0ACP) → 3-Oxooctadecanoyl-[acyl-carrier protein] + acyl carrier protein + CO2  (cytosol)
   Genes: (SAG0128_RS116200 or SAG0128_RS111900) and SAG0128_RS111875

118. 3-oxoacyl-[acyl-carrier-protein] reductase (n-C18:0), EC 1.1.1.100
   3-Oxooctadecanoyl-[acyl-carrier protein] + H+ + NADPH ⇌ (R)-3-Hydroxyoctadecanoyl-[acyl-carrier protein] + NADP+  (cytosol)
   Genes: SAG0128_RS111895 or SAG0128_RS116165

119. 3-hydroxyacyl-[acyl-carrier-protein] dehydratase (n-C18:0), EC 4.2.1.59
   (R)-3-Hydroxyoctadecanoyl-[acyl-carrier protein] → H2O + trans-octadec-2-enoyl-[acyl-carrier protein]  (cytosol)

120. enoyl-[acyl-carrier-protein] reductase (NADH) (n-C18:0), EC 1.3.1.9
   H+ + NADH + trans-octadec-2-enoyl-[acyl-carrier protein] → NAD+ + Octadecanoyl-ACP (n-C18:0ACP)  (cytosol)

Genes: SAG0128_RS111895, SAG0128_RS116165, SAG0128_RS111900, SAG0128_RS116200, SAG0128_RS111875, WP_000667368.1, QOR44_RS02590, SAG0128_RS114865, SAG0128_RS117745

Subsystem: Fatty acid synthesis